Phenylalanine, tyrosine and tryptophan biosynthesis in Pseudomonas aeruginosa UCBPP-PA14
Subsystem of Pseudomonas aeruginosa UCBPP-PA14 MUC5AC (ccomee/python-file), a genome-scale metabolic model of Pseudomonas aeruginosa UCBPP-PA14. It holds 12 reactions and 18 genes.

1. 3-deoxy-D-arabino-heptulosonate 7-phosphate synthetase, EC 2.5.1.54, 4.1.2.15
   H2O + Phosphoenolpyruvate + D-Erythrose4-phosphate -> Phosphate + H+ + DAHP  (cytosol)
   Genes: aroF-1 or aroF

2. 3-dehydroquinate synthase, EC 4.2.3.4, 4.6.1.3
   DAHP -> Phosphate + H+ + 5-Dehydroquinate  (cytosol)
   Genes: aroB

3. 3-dehydroquinate dehydratase, irreversible, EC 4.2.1.10
   5-Dehydroquinate -> H2O + 3-Dehydroshikimate  (cytosol)
   Genes: aroQ1 or aroQ2

4. Shikimate dehydrogenase, EC 1.1.1.25, 1.1.1.282
   NADPH + H+ + 3-Dehydroshikimate -> NADP + Shikimate  (cytosol)
   Genes: aroE

5. Shikimate kinase, EC 2.7.1.71
   ATP + Shikimate -> ADP + 3-phosphoshikimate  (cytosol)
   Genes: aroK

6. 3-phosphoshikimate 1-carboxyvinyltransferase, EC 2.5.1.19
   Phosphoenolpyruvate + 3-phosphoshikimate -> Phosphate + H+ + 5-O--1-Carboxyvinyl-3-phosphoshikimate  (cytosol)
   Genes: PA14_23310

7. Chorismate synthase, EC 4.2.3.5
   5-O--1-Carboxyvinyl-3-phosphoshikimate -> Phosphate + H+ + Chorismate  (cytosol)
   Genes: aroC

8. Anthranilate synthase, EC 4.1.3.27
   L-Glutamine + Chorismate -> Pyruvate + L-Glutamate + H+ + Anthranilate  (cytosol)
   Genes: (phnA and phnB) or (trpE and trpG)

9. Anthranilate phosphoribosyltransferase, EC 2.4.2.18
   Anthranilate + PRPP -> PPi + N-5-phosphoribosyl-anthranilate + H+  (cytosol)
   Genes: trpD
   Note: *JAB 01/31/14 - reaction written backwards in SEED, flipped, left irreversible even though MetaCyc says may be reversible

10. Phosphoribosylanthranilate isomerase, EC 5.3.1.24
   N-5-phosphoribosyl-anthranilate -> 1-(2-carboxyphenylamino)-1-deoxyribulose 5-phosphate  (cytosol)
   Genes: trpF

11. indole-3-glycerol-phosphate synthase, EC 4.1.1.48
   H+ + 1-(2-carboxyphenylamino)-1-deoxyribulose 5-phosphate -> H2O + CO2 + Indoleglycerol phosphate  (cytosol)
   Genes: trpC

12. tryptophan synthase (indoleglycerol phosphate), EC 4.2.1.20
   L-Serine + Indoleglycerol phosphate -> H2O + L-Tryptophan + Glyceraldehyde3-phosphate  (cytosol)
   Genes: trpA and trpB

Genes: aroE, phnA, phnB, trpE, trpG, trpA, trpB, aroF-1, aroF, aroQ1, aroQ2, trpD, trpC, aroC, trpF, PA14_23310, aroB, aroK